One subsystem of Gut microbiome atlas model msp_0698, a genome-scale metabolic model of Faecalitalea cylindroides (metagenomic species pangenome msp_0698): 4 reactions.
The model file names no subsystems; reactions are grouped by the subsystem or pathway that their identifiers have in BiGG, VMH, KEGG or MetaCyc, so a group may be only a fragment of its pathway.

1. beta-D-Galactosyl-1,4-beta-D-glucosylceramide galactohydrolase, EC 3.2.1.23
   H2O + LacCer => beta D-Galactose + Glucocerebroside  (cytosol)

2. D-Glucosyl-N-acylsphingosine glucohydrolase, EC 3.2.1.45
   H2O + Glucocerebroside => D-Glucose + Ceramide  (cytosol)

3. Acylneuraminyl hydrolase, EC 3.2.1.18
   H2O + GM4 => Neu5Ac + Cerebroside  (cytosol)

4. beta-D-Galactosyl-1,4-beta-D-glucosylceramide galactohydrolase, EC 3.2.1.23
   H2O + LacCer => Galactose + Glucocerebroside  (cytosol)

Subsystem: Sphingolipid metabolism